SRR9205581.asm1 (Gibbons-Lab/2021_microbiome_course_data): Nitrogen metabolism
Organism: an organism or community that the file does not name
13 reactions and 11 genes.
The model file names no subsystems; reactions are grouped by the subsystem or pathway that their identifiers have in BiGG, VMH, KEGG or MetaCyc, so a group may be only a fragment of its pathway.

reaction | equation | compartment | EC | gene rule | PMID
Agmatine deaminase | Agmatine + H2O => N-Carbamoylputrescine + Ammonium | cytosol | 3.5.3.12 | k141_6_136 | -
N-carbamoylputrescine amidohydrolase | N-Carbamoylputrescine + 2 H2O + H+ => Bicarbonate + Ammonium + Putrescine | cytosol | - | k141_37_26 | -
Urea carboxylase | ATP + Bicarbonate + Urea <=> ADP + Allophanate + H+ + Phosphate | cytosol | 6.3.4.6 | k141_37_363 | -
Allophanate hydrolase | Allophanate + H2O + 3 H+ => 2 CO2 + 2 Ammonium | cytosol | 3.5.1.54 | k141_37_363 | -
Allantoinase | Allantoin + H2O => Allantoate + H+ | cytosol | 3.5.2.5 | k141_39_225 or k141_6_130 | -
Glycine cleavage system, cytosol | CO2 + 5,10-Methylenetetrahydrofolate + NADH + Ammonium => Glycine + NAD+ + 5,6,7,8-Tetrahydrofolate | cytosol | 1.4.4.2, 1.8.1.4, 2.1.2.10 | k141_8_149 | -
Carboxylic acid dissociation | CO2 + H2O <=> Carbonic acid | cytosol | - | k141_4_150 | -
Nitrate reductase (NADH) | H+ + NADH + Nitrate => H2O + NAD+ + Nitrite | cytosol | 1.7.1.1, 1.7.1.2 | k141_22_37 | -
Nitrite Reductase (Ubiquinole-8, periplasm) | 2 H+ [periplasm] + Nitrite [periplasm] + 3 Ubiquinol-8 [cytosol] => 2 H2O [periplasm] + Ammonium [periplasm] + 3 Ubiquinone-8 [cytosol] | several | - | k141_3_74 | -
Nitrite Reductase (Menaquinole-8, periplasm) | 2 H+ [periplasm] + 3 Menaquinol 8 [cytosol] + Nitrite [periplasm] => 2 H2O [periplasm] + 3 Menaquinone 8 [cytosol] + Ammonium [periplasm] | several | - | k141_3_74 | -
Ureidoglycolate hydrolase | H2O + 2 H+ + (-)-Ureidoglycolate => CO2 + Glyoxylate + 2 Ammonium | cytosol | 3.5.1.116, 3.5.3.19 | - | -
Glutamate dehydrogenase (NAD) | L-Glutamate + H2O + NAD+ <=> 2-Oxoglutarate + 2 H+ + NADH + Ammonia | cytosol | 1.4.1.2, 1.4.1.3, 1.4.1.4 | k141_37_107 | -
L-glutamate ferredoxin oxidoreductase | 2-Oxoglutarate + 2 Reduced ferredoxin + L-Glutamine + 2 H+ => 2 Oxidized ferredoxin + 2 L-Glutamate | cytosol | 1.4.7.1 | k141_33_32 | -